Pentose phosphate pathway in Acinetobacter baumannii AB TG2018
Subsystem of AGORA2 Acinetobacter baumannii AB TG2018, a genome-scale metabolic model of Acinetobacter baumannii AB TG2018, version 2.01. It holds 16 reactions and 12 genes.

1. Deoxyribokinase, EC 2.7.1.15
   ATP + 2-deoxy-D-ribose → 2-deoxy-D-ribose 5-phosphate(2-) + ADP + proton  (cytosol)
   Genes: B771_RS0109335

2. Sedoheptulose 1,7-bisphosphate D-glyceraldehyde-3-phosphate-lyase, EC 4.1.2.13
   Sedoheptulose 1,7-bisphosphate ⇌ Dihydroxyacetone phosphate + D-Erythrose 4-phosphate  (cytosol)
   Genes: B771_RS0114295

3. Transaldolase, EC 2.2.1.2
   Glyceraldehyde 3-phosphate + Sedoheptulose 7-phosphate ⇌ D-Erythrose 4-phosphate + D-Fructose 6-phosphate  (cytosol)
   Genes: 1221274.3.1603_41.peg

4. Transketolase, EC 2.2.1.1
   D-Erythrose 4-phosphate + D-xylulose 5-phosphate(2-) ⇌ D-Fructose 6-phosphate + Glyceraldehyde 3-phosphate  (cytosol)
   Genes: 1221274.3.2386_42.peg

5. 2-dehydro-3-deoxy-D-gluconate-6-phosphate, EC 4.1.2.14
   2-Dehydro-3-deoxy-D-gluconate 6-phosphate ⇌ Glyceraldehyde 3-phosphate + Pyruvate  (cytosol)
   Genes: 1221274.3.1256_1.peg

6. Transketolase, EC 2.2.1.1
   alpha-D-Ribose 5-phosphate + D-xylulose 5-phosphate(2-) ⇌ Glyceraldehyde 3-phosphate + Sedoheptulose 7-phosphate  (cytosol)
   Genes: 1221274.3.2386_42.peg

7. Glucose dehydrogenase (ubiquinone-8 as acceptor), periplasmatic
   D-glucose [periplasm] + Water [periplasm] + Ubiquinone-8 [cytosol] → D-gluconate [periplasm] + proton [periplasm] + Ubiquinol-8 [cytosol]

8. gluconokinase, EC 2.7.1.12
   ATP + D-gluconate → 6-Phospho-D-gluconate + ADP + proton  (cytosol)
   Genes: B771_RS0106570

9. 6-phosphogluconate dehydratase, EC 4.2.1.12
   6-Phospho-D-gluconate → 2-Dehydro-3-deoxy-D-gluconate 6-phosphate + Water  (cytosol)
   Genes: 1221274.3.1257_2.peg

10. beta-D-Glucose:quinone 1-oxoreductase (menaquinone)
   beta D-glucose + Menaquinone 8 ⇌ Gluconolactone + Menaquinol 8  (cytosol)
   Genes: 1221274.3.2181_17.peg

11. beta-D-Glucose:quinone 1-oxoreductase (ubiquinone), irreversible
   beta D-glucose + Ubiquinone-8 → Gluconolactone + Ubiquinol-8  (cytosol)
   Genes: 1221274.3.2181_17.peg

12. Phosphopentomutase, EC 5.4.2.-, 5.4.2.2, 5.4.2.7
   alpha-D-Ribose 1-phosphate ⇌ alpha-D-Ribose 5-phosphate  (cytosol)

13. Phosphoribosylpyrophosphate Synthetase, EC 2.7.6.1
   ATP + alpha-D-Ribose 5-phosphate ⇌ AMP + proton + 5-Phospho-alpha-D-ribose 1-diphosphate  (cytosol)
   Genes: B771_RS0115150 or B771_RS0101845

14. Ribose-5-Phosphate Isomerase, EC 5.3.1.6
   alpha-D-Ribose 5-phosphate ⇌ D-ribulose 5-phosphate(2-)  (cytosol)
   Genes: 1221274.3.1772_39.peg

15. Ribulose 5-Phosphate 3-Epimerase, EC 5.1.3.1
   D-ribulose 5-phosphate(2-) ⇌ D-xylulose 5-phosphate(2-)  (cytosol)
   Genes: B771_RS0103030

16. Ribokinase, EC 2.7.1.15
   ATP + D-ribose → ADP + proton + alpha-D-Ribose 5-phosphate  (cytosol)
   Genes: B771_RS0109335